De Novo Triacylglycerol Biosynthesis TG(18:2(9Z,12Z)/18:2(9Z,12Z)/22:5(4Z,7Z,10Z,13Z,16Z)) (SMP0024290, PW025165)

Organism: Homo sapiens
Category: Metabolite Pathway / Metabolic

Description:
A triglyceride (TG, triacylglycerol, TAG, or triacylglyceride) is an ester derived from glycerol and three fatty acids. Triglycerides are the main constituents of body fat in humans and other animals, as well as vegetable fat. They are also present in the blood to enable the bidirectional transference of adipose fat and blood glucose from the liver, and are a major component of human skin oils. (Wikipedia) De novo biosynthesis of triglycerides is also known as the phosphatidic acid pathway, and it is mainly associated with the liver and adipose tissue. All membrane-localized enzymes are coloured dark green in the image. First, dihydroxyacetone phosphate (or glycerone phosphate) from glycolysis is used by the cytosolic enzyme glycerol-3-phosphate dehydrogenase [NAD(+)] to synthesize sn-glycerol 3-phosphate. Second, the mitochondrial outer membrane enzyme glycerol-3-phosphate acyltransferase esterifies an acyl-group to the sn-1 position of sn-glycerol 3-phosphate to form 1-acyl-sn-glycerol 3-phosphate (lysophosphatidic acid or LPA). The next three steps are localized to the endoplasmic reticulum membrane. The enzyme 1-acyl-sn-glycerol-3-phosphate acyltransferase converts LPA into phosphatidic acid (1,2-diacyl-sn-glycerol 3-phosphate) by esterifying an acyl-group to the sn-2 position of the glycerol backbone. Next, magnesium-dependent phosphatidate phosphatase catalyzes the conversion of phosphatidic acid into diacylglycerol. Last, the enzyme diacylglycerol O-acyltransferase synthesizes triacylglycerol from diacylglycerol and a fatty acyl-CoA.

Reactions and transport:
1. NADH + Dihydroxyacetone phosphate + Hydrogen Ion => NAD + Glycerol 3-phosphate; catalysed by Glycerol-3-phosphate dehydrogenase [NAD(+)], cytoplasmic (GPD1)
2. Linoleoyl-CoA + Glycerol 3-phosphate => Coenzyme A + LPA(18:2(9Z,12Z)/0:0); catalysed by Glycerol-3-phosphate acyltransferase 1, mitochondrial (GPAM)
3. Linoleoyl-CoA + LPA(18:2(9Z,12Z)/0:0) => Coenzyme A + PA(18:2(9Z,12Z)/18:2(9Z,12Z)); catalysed by 1-acyl-sn-glycerol-3-phosphate acyltransferase alpha (AGPAT1)
4. Water + PA(18:2(9Z,12Z)/18:2(9Z,12Z)) => DG(18:2(9Z,12Z)/18:2(9Z,12Z)/0:0) + Phosphate; catalysed by Phosphatidate phosphatase LPIN1 (LPIN1)
5. DG(18:2(9Z,12Z)/18:2(9Z,12Z)/0:0) + Osbondoyl-CoA => Coenzyme A + TG(18:2(9Z,12Z)/18:2(9Z,12Z)/22:5(4Z,7Z,10Z,13Z,16Z)); catalysed by Diacylglycerol O-acyltransferase 1 (DGAT1)

Linked pathways:
Glycolysis via Dihydroxyacetone phosphate

Proteins:
Glycerol-3-phosphate acyltransferase 1, mitochondrial (GPAM, Q9HCL2); Glycerol-3-phosphate dehydrogenase [NAD(+)], cytoplasmic (GPD1, P21695); 1-acyl-sn-glycerol-3-phosphate acyltransferase alpha (AGPAT1, Q99943); Diacylglycerol O-acyltransferase 1 (DGAT1, O75907); Phosphatidate phosphatase LPIN1 (LPIN1, Q14693)

Metabolites:
Coenzyme A; DG(18:2(9Z,12Z)/18:2(9Z,12Z)/0:0); Dihydroxyacetone phosphate; Glycerol 3-phosphate; Hydrogen Ion; LPA(18:2(9Z,12Z)/0:0); Linoleoyl-CoA; NAD; NADH; Osbondoyl-CoA; PA(18:2(9Z,12Z)/18:2(9Z,12Z)); Phosphate; TG(18:2(9Z,12Z)/18:2(9Z,12Z)/22:5(4Z,7Z,10Z,13Z,16Z)); Water

References:
PMID 18238778, PMID 21873652, PMID 16214399, PMID 8944226, PMID 24549054, PMID 7772607, PMID 14702039, PMID 17974005